Organism: Rattus norvegicus
Category: Metabolite Pathway / Metabolic
Propagated by homology from SMP0020630

Reactions among these elements
1. Dihydroxyacetone phosphate + NADH => Glycerol 3-phosphate + NAD; catalysed by Glycerol-3-phosphate dehydrogenase [NAD(+)], cytoplasmic
2. Tetracosanoyl-CoA   + Glycerol 3-phosphate => Coenzyme A + LysoPA(24:0/0:0); catalysed by Glycerol-3-phosphate acyltransferase (Gpat2)
3. LysoPA(24:0/0:0) + Docosahexaenoyl-CoA => Coenzyme A + PA(24:0/22:6(4Z,7Z,10Z,13Z,16Z,19Z)); catalysed by 1-Acyl-sn-glycerol-3-phosphate acyltransferase
4. PA(24:0/22:6(4Z,7Z,10Z,13Z,16Z,19Z)) + Water => DG(24:0/22:6(4Z,7Z,10Z,13Z,16Z,19Z)/0:0) + Phosphate; catalysed by Phosphatidate phosphatase
5. DG(24:0/22:6(4Z,7Z,10Z,13Z,16Z,19Z)/0:0) + Docosadienoyl-CoA => TG(24:0/22:6(4Z,7Z,10Z,13Z,16Z,19Z)/22:2(13Z,16Z)) + Coenzyme A; catalysed by Diacylglycerol O-acyltransferase

Proteins
Glycerol-3-phosphate dehydrogenase [NAD(+)], cytoplasmic (Gpd1, Q5I0F4)

Metabolites
Coenzyme A; DG(24:0/22:6(4Z,7Z,10Z,13Z,16Z,19Z)/0:0); Dihydroxyacetone phosphate; Docosadienoyl-CoA; Docosahexaenoyl-CoA; Glycerol 3-phosphate; Hydrogen Ion; LysoPA(24:0/0:0); NAD; NADH; PA(24:0/22:6(4Z,7Z,10Z,13Z,16Z,19Z)); Phosphate; Tetracosanoyl-CoA  ; TG(24:0/22:6(4Z,7Z,10Z,13Z,16Z,19Z)/22:2(13Z,16Z)); Water

Summary
A triglyceride (TG, triacylglycerol, TAG, or triacylglyceride) is an ester derived from glycerol and three fatty acids. Triglycerides are the main constituents of body fat in humans and other animals, as well as vegetable fat. They are also present in the blood to enable the bidirectional transference of adipose fat and blood glucose from the liver, and are a major component of human skin oils. (Wikipedia) De novo biosynthesis of triglycerides is also known as the phosphatidic acid pathway, and it is mainly associated with the liver and adipose tissue. All membrane-localized enzymes are coloured dark green in the image. First, dihydroxyacetone phosphate (or glycerone phosphate) from glycolysis is used by the cytosolic enzyme glycerol-3-phosphate dehydrogenase [NAD(+)] to synthesize sn-glycerol 3-phosphate. Second, the mitochondrial outer membrane enzyme glycerol-3-phosphate acyltransferase esterifies an acyl-group to the sn-1 position of sn-glycerol 3-phosphate to form 1-acyl-sn-glycerol 3-phosphate (lysophosphatidic acid or LPA). The next three steps are localized to the endoplasmic reticulum membrane. The enzyme 1-acyl-sn-glycerol-3-phosphate acyltransferase converts LPA into phosphatidic acid (1,2-diacyl-sn-glycerol 3-phosphate) by esterifying an acyl-group to the sn-2 position of the glycerol backbone. Next, magnesium-dependent phosphatidate phosphatase catalyzes the conversion of phosphatidic acid into diacylglycerol. Last, the enzyme diacylglycerol O-acyltransferase synthesizes triacylglycerol from diacylglycerol and a fatty acyl-CoA.

References
PMID 15057822, PMID 22673903

Pathway: De Novo Triacylglycerol Biosynthesis TG(24:0/22:6(4Z,7Z,10Z,13Z,16Z,19Z)/22:2(13Z,16Z)) (SMP0170447)